One subsystem of Pichia pastoris (Schwebus/DTU_Biobuilders_2021), a genome-scale metabolic model of Komagataella pastoris: 53 reactions and 10 genes.

1. fatty acid desaturase 2 (delta-6 desaturase)
   2 NADPH_C21H30N7O17P3 + Oxygen_O2 + (9Z,12Z,15Z)-Octadecatrienoic acid_C18H30O2 → 2 H2O_H2O + NADP+_C21H29N7O17P3 + (6Z,9Z,12Z,15Z)-Octadecatetraenoic acid_C18H28O2  (cytosol)
   Genes: PAS_chr4_0052 or PAS_chr4_0743

2. Palmitaldehyde:NAD+ oxidoreductase
   H2O_H2O + NAD+_C21H28N7O14P2 + Hexadecanal_C16H32O → NADH_C21H29N7O14P2 + H+_H + Hexadecanoic acid_C16H32O2  (cytosol)
   Genes: PAS_chr1-4_0064

3. L-Aspartate:2-oxoglutarate aminotransferase
   L-Aspartate_C4H7NO4 + 2-Oxoglutarate_C5H6O5 → Oxaloacetate_C4H4O5 + L-Glutamate_C5H9NO4  (peroxisome)

4. acyl-CoA desaturase
   2 H2O_H2O + (9Z,12Z,15Z)-Octadecatrienoyl-CoA_C39H64N7O17P3S → 2 H+_H + Oxygen_O2 + (9Z,12Z)-Octadecadienoyl-CoA_C39H66N7O17P3S  (peroxisome)

5. Docosanoyl-CoA[p]:oxygen 2-oxidoreductase
   Hexacosanoyl-CoA + Oxygen_O2 → trans-Hexacosa-2-enoyl-CoA + H2O2_H2O2  (peroxisome)
   Genes: PAS_chr1-4_0538

6. (S)-3-Hydroxydocosanoyl-CoA hydro-lyase
   H2O_H2O + trans-Hexacosa-2-enoyl-CoA → (S)-3-Hydroxyhexacosanoyl-CoA  (peroxisome)
   Genes: PAS_chr4_0338

7. (S)-3-Hydroxydocosanoyl-CoA:NAD+ oxidoreductase
   NAD+_C21H28N7O14P2 + (S)-3-Hydroxyhexacosanoyl-CoA → NADH_C21H29N7O14P2 + H+_H + 3-Oxohexacosanoyl-CoA  (peroxisome)
   Genes: PAS_chr4_0368 or PAS_chr4_0988

8. Docosanoyl-CoA:acetyl-CoA C-acyltransferase
   CoA_C21H36N7O16P3S + 3-Oxohexacosanoyl-CoA → Acetyl-CoA_C23H38N7O17P3S + Tetracosanoyl-CoA_C45H82N7O17P3S  (peroxisome)
   Genes: PAS_chr1-4_0538

9. Docosanoyl-CoA[p]:oxygen 2-oxidoreductase
   Oxygen_O2 + Tetracosanoyl-CoA_C45H82N7O17P3S → H2O2_H2O2 + trans-Tetracosa-2-enoyl-CoA  (peroxisome)
   Genes: PAS_chr1-4_0538

10. (S)-3-Hydroxydocosanoyl-CoA hydro-lyase
   H2O_H2O + trans-Tetracosa-2-enoyl-CoA → (S)-3-Hydroxytetracosanoyl-CoA  (peroxisome)
   Genes: PAS_chr4_0338

11. (S)-3-Hydroxydocosanoyl-CoA:NAD+ oxidoreductase
   NAD+_C21H28N7O14P2 + (S)-3-Hydroxytetracosanoyl-CoA → NADH_C21H29N7O14P2 + H+_H + 3-Oxotetracosanoyl-CoA  (peroxisome)
   Genes: PAS_chr4_0368 or PAS_chr4_0988

12. Docosanoyl-CoA:acetyl-CoA C-acyltransferase
   CoA_C21H36N7O16P3S + 3-Oxotetracosanoyl-CoA → Acetyl-CoA_C23H38N7O17P3S + Docosanoyl-CoA_C43H78N7O17P3S  (peroxisome)
   Genes: PAS_chr1-4_0538

13. Docosanoyl-CoA[p]:oxygen 2-oxidoreductase
   Oxygen_O2 + Docosanoyl-CoA_C43H78N7O17P3S → H2O2_H2O2 + trans-Docosa-2-enoyl-CoA  (peroxisome)
   Genes: PAS_chr1-4_0538

14. (S)-3-Hydroxydocosanoyl-CoA hydro-lyase
   H2O_H2O + trans-Docosa-2-enoyl-CoA → (S)-3-Hydroxydocosanoyl-CoA  (peroxisome)
   Genes: PAS_chr4_0338

15. (S)-3-Hydroxydocosanoyl-CoA:NAD+ oxidoreductase
   NAD+_C21H28N7O14P2 + (S)-3-Hydroxydocosanoyl-CoA → NADH_C21H29N7O14P2 + H+_H + 3-Oxodocosanoyl-CoA  (peroxisome)
   Genes: PAS_chr4_0368 or PAS_chr4_0988

16. Docosanoyl-CoA:acetyl-CoA C-acyltransferase
   CoA_C21H36N7O16P3S + 3-Oxodocosanoyl-CoA → Acetyl-CoA_C23H38N7O17P3S + Eicosanoyl-CoA_C41H74N7O17P3S  (peroxisome)
   Genes: PAS_chr1-4_0538

17. Eicosanoyl-CoA:oxygen 2-oxidoreductase
   Oxygen_O2 + Eicosanoyl-CoA_C41H74N7O17P3S → H2O2_H2O2 + trans-Eicosa-2-enoyl-CoA  (peroxisome)
   Genes: PAS_chr1-4_0538

18. (S)-3-Hydroxyeicosanoyl-CoA hydro-lyase
   H2O_H2O + trans-Eicosa-2-enoyl-CoA → (S)-3-Hydroxyeicosanoyl-CoA  (peroxisome)
   Genes: PAS_chr4_0338

19. (S)-3-Hydroxyeicosanoyl-CoA:NAD+ oxidoreductase
   NAD+_C21H28N7O14P2 + (S)-3-Hydroxyeicosanoyl-CoA → NADH_C21H29N7O14P2 + H+_H + 3-Oxoeicosanoyl-CoA  (peroxisome)
   Genes: PAS_chr4_0368 or PAS_chr4_0988

20. Eicosanoyl-CoA:acetyl-CoA C-acyltransferase
   CoA_C21H36N7O16P3S + 3-Oxoeicosanoyl-CoA → Acetyl-CoA_C23H38N7O17P3S + Stearoyl-CoA_C39H70N7O17P3S  (peroxisome)
   Genes: PAS_chr1-4_0538

21. Octadecanoyl-CoA:oxygen 2-oxidoreductase
   Oxygen_O2 + Stearoyl-CoA_C39H70N7O17P3S → H2O2_H2O2 + trans-Octadec-2-enoyl-CoA_C39H68N7O17P3S  (peroxisome)
   Genes: PAS_chr1-4_0538

22. (S)-3-Hydroxyoctadecanoyl-CoA hydro-lyase
   H2O_H2O + trans-Octadec-2-enoyl-CoA_C39H68N7O17P3S → (S)-3-Hydroxyoctadecanoyl-CoA  (peroxisome)
   Genes: PAS_chr4_0338

23. (S)-3-Hydroxyoctadecanoyl-CoA:NAD+ oxidoreductase
   NAD+_C21H28N7O14P2 + (S)-3-Hydroxyoctadecanoyl-CoA → NADH_C21H29N7O14P2 + H+_H + 3-Oxooctadecanoyl-CoA_C39H68N7O18P3S  (peroxisome)
   Genes: PAS_chr4_0368 or PAS_chr4_0988

24. Octadecanoyl-CoA:acetyl-CoA C-acyltransferase
   CoA_C21H36N7O16P3S + 3-Oxooctadecanoyl-CoA_C39H68N7O18P3S → Acetyl-CoA_C23H38N7O17P3S + Palmitoyl-CoA_C37H66N7O17P3S  (peroxisome)
   Genes: PAS_chr2-1_0776 or PAS_chr1-3_0016

25. Palmitoyl-CoA:oxygen 2-oxidoreductase
   Oxygen_O2 + Palmitoyl-CoA_C37H66N7O17P3S → H2O2_H2O2 + trans-Hexadec-2-enoyl-CoA_C37H64N7O17P3S  (peroxisome)
   Genes: PAS_chr1-4_0538

26. (S)-3-Hydroxyhexadecanoyl-CoA hydro-lyase
   H2O_H2O + trans-Hexadec-2-enoyl-CoA_C37H64N7O17P3S → (S)-3-Hydroxyhexadecanoyl-CoA_C37H66N7O18P3S  (peroxisome)
   Genes: PAS_chr4_0338

27. (S)-3-Hydroxyhexadecanoyl-CoA:NAD+ oxidoreductase
   NAD+_C21H28N7O14P2 + (S)-3-Hydroxyhexadecanoyl-CoA_C37H66N7O18P3S → NADH_C21H29N7O14P2 + H+_H + 3-Oxopalmitoyl-CoA_C37H64N7O18P3S  (peroxisome)
   Genes: PAS_chr4_0368 or PAS_chr4_0988

28. myristoyl-CoA:acetylCoA C-myristoyltransferase
   CoA_C21H36N7O16P3S + 3-Oxopalmitoyl-CoA_C37H64N7O18P3S → Acetyl-CoA_C23H38N7O17P3S + Tetradecanoyl-CoA_C35H62N7O17P3S  (peroxisome)
   Genes: PAS_chr2-1_0776 or PAS_chr1-3_0016

29. Tetradecanoyl-CoA:(acceptor) 2,3-oxidoreductase
   Oxygen_O2 + Tetradecanoyl-CoA_C35H62N7O17P3S → H2O2_H2O2 + trans-Tetradec-2-enoyl-CoA_C35H60N7O17P3S  (peroxisome)
   Genes: PAS_chr1-4_0538

30. (S)-3-Hydroxytetradecanoyl-CoA hydro-lyase
   H2O_H2O + trans-Tetradec-2-enoyl-CoA_C35H60N7O17P3S → (S)-3-Hydroxytetradecanoyl-CoA_C35H62N7O18P3S  (peroxisome)
   Genes: PAS_chr4_0338

31. (S)-3-Hydroxytetradecanoyl-CoA:NAD+ oxidoreductase
   NAD+_C21H28N7O14P2 + (S)-3-Hydroxytetradecanoyl-CoA_C35H62N7O18P3S → NADH_C21H29N7O14P2 + H+_H + 3-Oxotetradecanoyl-CoA_C35H60N7O18P3S  (peroxisome)
   Genes: PAS_chr4_0368 or PAS_chr4_0988

32. Lauroyl-CoA:acetyl-CoA C-acyltransferase
   CoA_C21H36N7O16P3S + 3-Oxotetradecanoyl-CoA_C35H60N7O18P3S → Acetyl-CoA_C23H38N7O17P3S + Dodecanoyl-CoA_C33H58N7O17P3S  (peroxisome)
   Genes: PAS_chr2-1_0776 or PAS_chr1-3_0016

33. Lauroyl-CoA:(acceptor) 2,3-oxidoreductase
   Oxygen_O2 + Dodecanoyl-CoA_C33H58N7O17P3S → H2O2_H2O2 + 2-trans-Dodecenoyl-CoA_C33H56N7O17P3S  (peroxisome)
   Genes: PAS_chr1-4_0538

34. (S)-3-Hydroxydodecanoyl-CoA hydro-lyase
   H2O_H2O + 2-trans-Dodecenoyl-CoA_C33H56N7O17P3S → (S)-3-Hydroxydodecanoyl-CoA_C33H58N7O18P3S  (peroxisome)
   Genes: PAS_chr4_0338

35. (S)-3-hydroxydodecanoyl-CoA:NAD+ oxidoreductase
   NAD+_C21H28N7O14P2 + (S)-3-Hydroxydodecanoyl-CoA_C33H58N7O18P3S → NADH_C21H29N7O14P2 + H+_H + 3-Oxododecanoyl-CoA_C33H56N7O18P3S  (peroxisome)
   Genes: PAS_chr4_0368 or PAS_chr4_0988

36. Decanoyl-CoA:acetyl-CoA C-acyltransferase
   CoA_C21H36N7O16P3S + 3-Oxododecanoyl-CoA_C33H56N7O18P3S → Acetyl-CoA_C23H38N7O17P3S + Decanoyl-CoA_C31H54N7O17P3S  (peroxisome)
   Genes: PAS_chr2-1_0776 or PAS_chr1-3_0016

37. Decanoyl-CoA:(acceptor) 2,3-oxidoreductase
   Oxygen_O2 + Decanoyl-CoA_C31H54N7O17P3S → H2O2_H2O2 + trans-Dec-2-enoyl-CoA_C31H52N7O17P3S  (peroxisome)
   Genes: PAS_chr1-4_0538

38. (S)-Hydroxydecanoyl-CoA hydro-lyase
   H2O_H2O + trans-Dec-2-enoyl-CoA_C31H52N7O17P3S → (S)-Hydroxydecanoyl-CoA_C31H54N7O18P3S  (peroxisome)
   Genes: PAS_chr4_0338

39. (S)-hydroxydecanoyl-CoA:NAD+ oxidoreductase
   NAD+_C21H28N7O14P2 + (S)-Hydroxydecanoyl-CoA_C31H54N7O18P3S → NADH_C21H29N7O14P2 + H+_H + 3-Oxodecanoyl-CoA_C31H52N7O18P3S  (peroxisome)
   Genes: PAS_chr4_0368 or PAS_chr4_0988

40. Octanoyl-CoA:acetyl-CoA C-acyltransferase
   CoA_C21H36N7O16P3S + 3-Oxodecanoyl-CoA_C31H52N7O18P3S → Acetyl-CoA_C23H38N7O17P3S + Octanoyl-CoA_C29H50N7O17P3S  (peroxisome)
   Genes: PAS_chr2-1_0776 or PAS_chr1-3_0016

41. Octanoyl-CoA:oxygen 2-oxidoreductase
   Oxygen_O2 + Octanoyl-CoA_C29H50N7O17P3S → H2O2_H2O2 + trans-Oct-2-enoyl-CoA_C29H48N7O17P3S  (peroxisome)
   Genes: PAS_chr1-4_0538

42. (S)-Hydroxyoctanoyl-CoA hydro-lyase
   H2O_H2O + trans-Oct-2-enoyl-CoA_C29H48N7O17P3S → (S)-Hydroxyoctanoyl-CoA_C29H50N7O18P3S  (peroxisome)
   Genes: PAS_chr4_0338

43. (S)-hydroxyoctanoyl-CoA:NAD+ oxidoreductase
   NAD+_C21H28N7O14P2 + (S)-Hydroxyoctanoyl-CoA_C29H50N7O18P3S → NADH_C21H29N7O14P2 + H+_H + 3-Oxooctanoyl-CoA_C29H48N7O18P3S  (peroxisome)
   Genes: PAS_chr4_0368 or PAS_chr4_0988

44. Hexanoyl-CoA:acetyl-CoA C-acyltransferase
   CoA_C21H36N7O16P3S + 3-Oxooctanoyl-CoA_C29H48N7O18P3S → Acetyl-CoA_C23H38N7O17P3S + Hexanoyl-CoA_C27H46N7O17P3S  (peroxisome)
   Genes: PAS_chr2-1_0776 or PAS_chr1-3_0016

45. Hexanoyl-CoA:(acceptor) 2,3-oxidoreductase
   Oxygen_O2 + Hexanoyl-CoA_C27H46N7O17P3S → H2O2_H2O2 + trans-Hex-2-enoyl-CoA_C27H44N7O17P3S  (peroxisome)
   Genes: PAS_chr1-4_0538

46. (S)-Hydroxyhexanoyl-CoA hydro-lyase
   H2O_H2O + trans-Hex-2-enoyl-CoA_C27H44N7O17P3S → (S)-Hydroxyhexanoyl-CoA_C27H46N7O18P3S  (peroxisome)
   Genes: PAS_chr4_0338

47. (S)-hydroxyhexanoyl-CoA:NAD+ oxidoreductase
   NAD+_C21H28N7O14P2 + (S)-Hydroxyhexanoyl-CoA_C27H46N7O18P3S → NADH_C21H29N7O14P2 + H+_H + 3-Oxohexanoyl-CoA_C27H44N7O18P3S  (peroxisome)
   Genes: PAS_chr4_0368 or PAS_chr4_0988

48. butanoyl-CoA:acetyl-CoA C-butanoyltransferase
   CoA_C21H36N7O16P3S + 3-Oxohexanoyl-CoA_C27H44N7O18P3S → Acetyl-CoA_C23H38N7O17P3S + Butanoyl-CoA_C25H42N7O17P3S  (peroxisome)
   Genes: PAS_chr2-2_0267

49. Butanoyl-CoA:oxygen 2-oxidoreductase
   Oxygen_O2 + Butanoyl-CoA_C25H42N7O17P3S → H2O2_H2O2 + Crotonoyl-CoA_C25H40N7O17P3S  (peroxisome)
   Genes: PAS_chr1-4_0538

50. (S)-3-Hydroxybutanoyl-CoA hydro-lyase
   H2O_H2O + Crotonoyl-CoA_C25H40N7O17P3S → (S)-3-Hydroxybutanoyl-CoA_C25H42N7O18P3S  (peroxisome)

51. (S)-3-Hydroxybutanoyl-CoA:NAD+ oxidoreductase
   NAD+_C21H28N7O14P2 + (S)-3-Hydroxybutanoyl-CoA_C25H42N7O18P3S → Acetoacetyl-CoA_C25H40N7O18P3S + NADH_C21H29N7O14P2 + H+_H  (peroxisome)
   Genes: PAS_chr4_0368 or PAS_chr4_0988

52. acyl-CoA desaturase
   2 H2O_H2O + (9Z,12Z)-Octadecadienoyl-CoA_C39H66N7O17P3S → 2 H+_H + Oxygen_O2 + (9Z)-Octadecenoyl-CoA_C39H68N7O17P3S  (peroxisome)

53. steroyl-CoA,hydrogen-donor:oxygen oxidoreductase
   2 H2O_H2O + (9Z)-Octadecenoyl-CoA_C39H68N7O17P3S → 2 H+_H + Oxygen_O2 + Stearoyl-CoA_C39H70N7O17P3S  (peroxisome)

Genes: PAS_chr4_0368, PAS_chr4_0988, PAS_chr4_0052, PAS_chr4_0743, PAS_chr1-4_0064, PAS_chr1-4_0538, PAS_chr2-1_0776, PAS_chr1-3_0016, PAS_chr2-2_0267, PAS_chr4_0338

Subsystem: Fatty acid metabolism